KBase model GCF_000146505.1: Reactions with no subsystem (part 1 of 2)
Organism: Fibrobacter succinogenes subsp. succinogenes S85
194 reactions and 158 genes.

1. FACOAL160(ISO), EC 6.2.1.3
   ATP + CoA + fa6 => PPi + AMP + fa6coa  (cytosol)
   Genes: FSU_RS00255 and FSU_RS02815 and FSU_RS05175 and FSU_RS14015

2. isohexadecanoyl-1-acylglycerol-3-phosphate O-acyltransferase, EC 2.3.1.51
   fa6coa + 1-isohexadecanoyl-sn-glycerol 3-phosphate => CoA + H+ + 1,2-diisohexadecanoyl-sn-glycerol 3-phosphate  (cytosol)
   Genes: FSU_RS07430

3. isohexadecanoyl-phosphatidate cytidylyltransferase, EC 2.7.7.41
   CTP + 1,2-diisohexadecanoyl-sn-glycerol 3-phosphate <=> PPi + H+ + CDP-1,2-diisohexadecanoylglycerol  (cytosol)
   Genes: FSU_RS11170

4. isohexadecanoyl-CDPdiacylglycerol-serine O-phosphatidyltransferase, EC 2.7.8.8
   L-Serine + CDP-1,2-diisohexadecanoylglycerol => CMP + 2 H+ + Diisohexadecanoylphosphatidylserine  (cytosol)
   Genes: FSU_RS04060

5. isohexadecanoyl-phosphatidylserine decarboxylase, EC 4.1.1.65
   2 H+ + Diisohexadecanoylphosphatidylserine <=> CO2 + Diisohexadecanoylphosphatidylethanolamine  (cytosol)
   Genes: FSU_RS04800

6. isohexadecanoyl-CDPdiacylglycerol:sn-glycerol-3-phosphate 3-phosphatidyltransferase, EC 2.7.8.5
   Glycerol-3-phosphate + CDP-1,2-diisohexadecanoylglycerol <=> CMP + Diisohexadecanoylphosphatidylglycerophosphate  (cytosol)
   Genes: FSU_RS13650

7. isohexadecanoyl-Phosphatidylglycerophosphate phosphohydrolase, EC 3.1.3.27
   H2O + Diisohexadecanoylphosphatidylglycerophosphate => Phosphate + H+ + Diisohexadecanoylphosphatidylglycerol  (cytosol)
   Genes: FSU_RS01585

8. isohexadecanoyl-glycerol-3-phosphate O-acyltransferase, EC 2.3.1.15
   Glycerol-3-phosphate + fa6coa => CoA + 1-isohexadecanoyl-sn-glycerol 3-phosphate  (cytosol)
   Genes: FSU_RS13260 and FSU_RS12060

9. 14-methyl-pentadecanoyl-ACP:[acyl-carrier-protein] transferase, EC 2.3.1.0
   CoA + 2 H+ + 14-methyl-pentadecanoyl-ACP <=> fa6coa + ACP  (cytosol)
   Genes: FSU_RS00290

10. [Acyl-carrier-protein] acetyltransferase
   CoA + Myristoyl-ACP <=> Myristoyl-CoA + ACP  (cytosol)
   Genes: FSU_RS00290

11. myristoyl-glycerol-3-phosphate O-acyltransferase, EC 2.3.1.15
   Glycerol-3-phosphate + Myristoyl-CoA => CoA + 1-tetradecanoyl-sn-glycerol 3-phosphate  (cytosol)
   Genes: FSU_RS13260 and FSU_RS12060

12. myristoyl-1-acylglycerol-3-phosphate O-acyltransferase, EC 2.3.1.51
   H+ + Myristoyl-CoA + 1-tetradecanoyl-sn-glycerol 3-phosphate => CoA + 1,2-ditetradecanoyl-sn-glycerol 3-phosphate  (cytosol)
   Genes: FSU_RS07430

13. stearyl-ACP:[acyl-carrier-protein] transferase, EC 2.3.1.3
   CoA + H+ + Octodecanoyl-ACP <=> strcoa + ACP  (cytosol)
   Genes: FSU_RS00290

14. stearoyl-1-acylglycerol-3-phosphate O-acyltransferase, EC 2.3.1.51
   H+ + strcoa + 1-octadecanoyl-sn-glycerol 3-phosphate => CoA + 1,2-dioctadecanoyl-sn-glycerol 3-phosphate  (cytosol)
   Genes: FSU_RS07430

15. 13-methyl-tetra-decanoyl-ACP:[acyl-carrier-protein] transferase, EC 2.3.1.0
   CoA + 2 H+ + 13-methyl-tetra-decanoyl-ACP <=> fa3coa + ACP  (cytosol)
   Genes: FSU_RS00290

16. isopentadecanoyl-glycerol-3-phosphate O-acyltransferase, EC 2.3.1.15
   Glycerol-3-phosphate + fa3coa => CoA + 1-isopentadecanoyl-sn-glycerol 3-phosphate  (cytosol)
   Genes: FSU_RS13260 and FSU_RS12060

17. isopentadecanoyl-1-acylglycerol-3-phosphate O-acyltransferase, EC 2.3.1.51
   fa3coa + 1-isopentadecanoyl-sn-glycerol 3-phosphate => CoA + H+ + 1,2-diisopentadecanoyl-sn-glycerol 3-phosphate  (cytosol)
   Genes: FSU_RS07430

18. isopentadecanoyl-phosphatidate cytidylyltransferase, EC 2.7.7.41
   CTP + 1,2-diisopentadecanoyl-sn-glycerol 3-phosphate <=> PPi + H+ + CDP-1,2-diisopentadecanoylglycerol  (cytosol)
   Genes: FSU_RS11170

19. isopentadecanoyl-CDPdiacylglycerol:sn-glycerol-3-phosphate 3-phosphatidyltransferase, EC 2.7.8.5
   Glycerol-3-phosphate + CDP-1,2-diisopentadecanoylglycerol <=> CMP + Diisopentadecanoylphosphatidylglycerophosphate  (cytosol)
   Genes: FSU_RS13650

20. isopentadecanoyl-Phosphatidylglycerophosphate phosphohydrolase, EC 3.1.3.27
   H2O + Diisopentadecanoylphosphatidylglycerophosphate => Phosphate + H+ + Diisopentadecanoylphosphatidylglycerol  (cytosol)
   Genes: FSU_RS01585

21. isopentadecanoyl-CDPdiacylglycerol-serine O-phosphatidyltransferase, EC 2.7.8.8
   L-Serine + CDP-1,2-diisopentadecanoylglycerol => CMP + 2 H+ + Diisopentadecanoylphosphatidylserine  (cytosol)
   Genes: FSU_RS04060

22. isopentadecanoyl-phosphatidylserine decarboxylase, EC 4.1.1.65
   2 H+ + Diisopentadecanoylphosphatidylserine <=> CO2 + Diisopentadecanoylphosphatidylethanolamine  (cytosol)
   Genes: FSU_RS04800

23. 2-methylbutanoyl-CoA:[acyl-carrier-protein] transferase, EC 2.3.1.0
   2-Methylbutyryl-CoA + ACP <=> CoA + H+ + 2-methylbutyryl-ACP  (cytosol)
   Genes: FSU_RS00290

24. 4-methyl-3-oxo-hexanoyl-ACP:malonyl-[acyl-carrier-protein] C-acyltransferase (decarboxylating), EC 2.3.1.0
   Malonyl-acyl-carrierprotein- + 2-methylbutyryl-ACP => CO2 + ACP + 4-methyl-3-oxo-hexanoyl-ACP  (cytosol)
   Genes: FSU_RS00300 and FSU_RS01400 and FSU_RS01605

25. 2-methylpropionyl-CoA:[acyl-carrier-protein] transferase, EC 2.3.1.0
   Isobutyryl-CoA + ACP <=> CoA + H+ + isobutyryl-ACP  (cytosol)
   Genes: FSU_RS00290

26. 2-methylpropionyl-ACP:malonyl-[acyl-carrier-protein] C-acyltransferase (decarboxylating), EC 2.3.1.0
   Malonyl-acyl-carrierprotein- + isobutyryl-ACP => CO2 + ACP + 4-methyl-3-oxo-pentanoyl-ACP  (cytosol)
   Genes: FSU_RS00300 and FSU_RS01400 and FSU_RS01605

27. 14-methyl-hexa-decanoyl-ACP:[acyl-carrier-protein] transferase, EC 2.3.1.0
   CoA + 2 H+ + 14-methyl-hexa-decanoyl-ACP <=> fa12coa + ACP  (cytosol)
   Genes: FSU_RS00290

28. anteisoheptadecanoyl-1-acylglycerol-3-phosphate O-acyltransferase, EC 2.3.1.51
   fa12coa + 1-anteisoheptadecanoyl-sn-glycerol 3-phosphate => CoA + H+ + 1,2-dianteisoheptadecanoyl-sn-glycerol 3-phosphate  (cytosol)
   Genes: FSU_RS07430

29. anteisoheptadecanoyl-phosphatidate cytidylyltransferase, EC 2.7.7.41
   CTP + 1,2-dianteisoheptadecanoyl-sn-glycerol 3-phosphate <=> PPi + H+ + CDP-1,2-dianteisoheptadecanoylglycerol  (cytosol)
   Genes: FSU_RS11170

30. anteisoheptadecanoyl-CDPdiacylglycerol-serine O-phosphatidyltransferase, EC 2.7.8.8
   L-Serine + CDP-1,2-dianteisoheptadecanoylglycerol => CMP + 2 H+ + Dianteisoheptadecanoylphosphatidylserine  (cytosol)
   Genes: FSU_RS04060

31. anteisoheptadecanoyl-phosphatidylserine decarboxylase, EC 4.1.1.65
   2 H+ + Dianteisoheptadecanoylphosphatidylserine <=> CO2 + Dianteisoheptadecanoylphosphatidylethanolamine  (cytosol)
   Genes: FSU_RS04800

32. GramNegativeBiomass auto biomass
   35.5403 H2O + 40.1102 ATP + 0.00309647 NAD + 0.00309647 NADP + 0.00309647 CoA + 0.00309647 FAD + 0.00309647 Pyridoxal phosphate + 0.00309647 S-Adenosyl-L-methionine + 0.219088 L-Glutamate + 0.00309647 Heme + 0.00309647 Mn2+ + 0.50987 Glycine + 0.00309647 Zn2+ + 0.427934 L-Alanine + 0.135407 GTP + 0.285438 L-Lysine + 0.200831 L-Aspartate + 0.00309647 GSH + 0.00309647 Sulfate + 0.246697 L-Arginine + 0.0841036 CTP + 0.219088 L-Glutamine + 0.179456 L-Serine + 0.00309647 TPP + 0.00309647 Cu2+ + 0.127801 L-Methionine + 0.0908319 UTP + 0.00309647 Ca2+ + 0.0472019 L-Tryptophan + 0.154519 L-Phenylalanine + 0.120677 L-Tyrosine + 0.0761465 L-Cysteine + 0.00309647 Tetrahydrofolate + 0.00309647 Cl- + 0.375389 L-Leucine + 0.0166618 dATP + 0.00309647 Putrescine + 0.0792636 L-Histidine + 0.184355 L-Proline + 0.200831 L-Asparagine + 0.00309647 Co2+ + 0.352233 L-Valine + 0.211073 L-Threonine + 0.00309647 Calomide + 0.00309647 10-Formyltetrahydrofolate + 0.00309647 K+ + 0.00309647 Riboflavin + 0.0153802 dGTP + 0.00309647 Mg + 0.00309647 Spermidine + 0.241799 L-Isoleucine + 0.00309647 5-Methyltetrahydrofolate + 0.0153802 dCTP + 0.0166618 TTP + 0.00309647 Siroheme + 0.0250106 Bactoprenyl diphosphate + 0.00309647 Fe2+ + 0.00309647 fe3 + 0.00309647 ACP + 0.00309647 2-Demethylmenaquinone 8 + 0.0250106 core oligosaccharide lipid A + 0.00309647 Menaquinone 8 + 0.010648 phosphatidylethanolamine dioctadecanoyl + 0.010648 Phosphatidylglycerol dioctadecanoyl + 0.00309647 Ubiquinone-8 + 0.0250106 Peptidoglycan polymer (n subunits) + 0.010648 Diisoheptadecanoylphosphatidylethanolamine + 0.010648 Dianteisoheptadecanoylphosphatidylethanolamine + 0.010648 Diisoheptadecanoylphosphatidylglycerol + 0.010648 Dianteisoheptadecanoylphosphatidylglycerol + 0.010648 Stearoylcardiolipin (B. subtilis) + 0.010648 Isoheptadecanoylcardiolipin (B. subtilis) + 0.010648 Anteisoheptadecanoylcardiolipin (B. subtilis) + Protein biosynthesis + DNA replication + RNA transcription => 40 ADP + 39.9969 Phosphate + 0.484602 PPi + 40 H+ + 0.00309647 Dimethylbenzimidazole + 0.00309647 Cobinamide + Biomass + 0.00309647 apo-ACP + 0.0250106 Peptidoglycan polymer (n-1 subunits)  (cytosol)

33. Peptidoglycan subunit synthesis
   Undecaprenyl-diphospho-N-acetylmuramoyl--N-acetylglucosamine-L-ala-D-glu-meso-2-6-diaminopimeloyl-D-ala-D-ala + Peptidoglycan polymer (n-1 subunits) <=> Bactoprenyl diphosphate + Peptidoglycan polymer (n subunits)  (cytosol)
   Genes: FSU_RS08125 and FSU_RS02180 and FSU_RS14955

34. anteisoheptadecanoyl-CDPdiacylglycerol:sn-glycerol-3-phosphate 3-phosphatidyltransferase, EC 2.7.8.5
   Glycerol-3-phosphate + CDP-1,2-dianteisoheptadecanoylglycerol <=> CMP + Dianteisoheptadecanoylphosphatidylglycerophosphate  (cytosol)
   Genes: FSU_RS13650

35. anteisoheptadecanoyl-Phosphatidylglycerophosphate phosphohydrolase, EC 3.1.3.27
   H2O + Dianteisoheptadecanoylphosphatidylglycerophosphate => Phosphate + H+ + Dianteisoheptadecanoylphosphatidylglycerol  (cytosol)
   Genes: FSU_RS01585

36. anteisoheptadecanoyl-cardiolipin synthase
   2 Dianteisoheptadecanoylphosphatidylglycerol => Glycerol + Anteisoheptadecanoylcardiolipin (B. subtilis)  (cytosol)

37. anteisoheptadecanoyl-glycerol-3-phosphate O-acyltransferase, EC 2.3.1.15
   Glycerol-3-phosphate + fa12coa => CoA + 1-anteisoheptadecanoyl-sn-glycerol 3-phosphate  (cytosol)
   Genes: FSU_RS13260 and FSU_RS12060

38. 12-methyl-tetra-decanoyl-ACP:[acyl-carrier-protein] transferase, EC 2.3.1.0
   CoA + 2 H+ + 12-methyl-tetra-decanoyl-ACP <=> fa4coa + ACP  (cytosol)
   Genes: FSU_RS00290

39. anteisopentadecanoyl-glycerol-3-phosphate O-acyltransferase, EC 2.3.1.15
   Glycerol-3-phosphate + fa4coa => CoA + 1-anteisopentadecanoyl-sn-glycerol 3-phosphate  (cytosol)
   Genes: FSU_RS13260 and FSU_RS12060

40. anteisopentadecanoyl-1-acylglycerol-3-phosphate O-acyltransferase, EC 2.3.1.51
   fa4coa + 1-anteisopentadecanoyl-sn-glycerol 3-phosphate => CoA + H+ + 1,2-dianteisopentadecanoyl-sn-glycerol 3-phosphate  (cytosol)
   Genes: FSU_RS07430

41. anteisopentadecanoyl-phosphatidate cytidylyltransferase, EC 2.7.7.41
   CTP + 1,2-dianteisopentadecanoyl-sn-glycerol 3-phosphate <=> PPi + H+ + CDP-1,2-dianteisopentadecanoylglycerol  (cytosol)
   Genes: FSU_RS11170

42. anteisopentadecanoyl-CDPdiacylglycerol-serine O-phosphatidyltransferase, EC 2.7.8.8
   L-Serine + CDP-1,2-dianteisopentadecanoylglycerol => CMP + 2 H+ + Dianteisopentadecanoylphosphatidylserine  (cytosol)
   Genes: FSU_RS04060

43. anteisopentadecanoyl-phosphatidylserine decarboxylase, EC 4.1.1.65
   2 H+ + Dianteisopentadecanoylphosphatidylserine <=> CO2 + Dianteisopentadecanoylphosphatidylethanolamine  (cytosol)
   Genes: FSU_RS04800

44. anteisopentadecanoyl-CDPdiacylglycerol:sn-glycerol-3-phosphate 3-phosphatidyltransferase, EC 2.7.8.5
   Glycerol-3-phosphate + CDP-1,2-dianteisopentadecanoylglycerol <=> CMP + Dianteisopentadecanoylphosphatidylglycerophosphate  (cytosol)
   Genes: FSU_RS13650

45. anteisopentadecanoyl-Phosphatidylglycerophosphate phosphohydrolase, EC 3.1.3.27
   H2O + Dianteisopentadecanoylphosphatidylglycerophosphate => Phosphate + H+ + Dianteisopentadecanoylphosphatidylglycerol  (cytosol)
   Genes: FSU_RS01585

46. 12-methyl-tridecanoyl-ACP:[acyl-carrier-protein] transferase, EC 2.3.1.0
   CoA + 2 H+ + 12-methyl-tridecanoyl-ACP <=> fa1coa + ACP  (cytosol)
   Genes: FSU_RS00290

47. isotetradecanoyl-1-acylglycerol-3-phosphate O-acyltransferase, EC 2.3.1.51
   fa1coa + 1-isotetradecanoyl-sn-glycerol 3-phosphate => CoA + H+ + 1,2-diisotetradecanoyl-sn-glycerol 3-phosphate  (cytosol)
   Genes: FSU_RS07430

48. isotetradecanoyl-phosphatidate cytidylyltransferase, EC 2.7.7.41
   CTP + 1,2-diisotetradecanoyl-sn-glycerol 3-phosphate <=> PPi + H+ + CDP-1,2-diisotetradecanoylglycerol  (cytosol)
   Genes: FSU_RS11170

49. isotetradecanoyl-CDPdiacylglycerol-serine O-phosphatidyltransferase, EC 2.7.8.8
   L-Serine + CDP-1,2-diisotetradecanoylglycerol => CMP + 2 H+ + Diisotetradecanoylphosphatidylserine  (cytosol)
   Genes: FSU_RS04060

50. isotetradecanoyl-phosphatidylserine decarboxylase, EC 4.1.1.65
   2 H+ + Diisotetradecanoylphosphatidylserine <=> CO2 + Diisotetradecanoylphosphatidylethanolamine  (cytosol)
   Genes: FSU_RS04800

51. isotetradecanoyl-CDPdiacylglycerol:sn-glycerol-3-phosphate 3-phosphatidyltransferase, EC 2.7.8.5
   Glycerol-3-phosphate + CDP-1,2-diisotetradecanoylglycerol <=> CMP + Diisotetradecanoylphosphatidylglycerophosphate  (cytosol)
   Genes: FSU_RS13650

52. isotetradecanoyl-Phosphatidylglycerophosphate phosphohydrolase, EC 3.1.3.27
   H2O + Diisotetradecanoylphosphatidylglycerophosphate => Phosphate + H+ + Diisotetradecanoylphosphatidylglycerol  (cytosol)
   Genes: FSU_RS01585

53. isotetradecanoyl-glycerol-3-phosphate O-acyltransferase, EC 2.3.1.15
   Glycerol-3-phosphate + fa1coa => CoA + 1-isotetradecanoyl-sn-glycerol 3-phosphate  (cytosol)
   Genes: FSU_RS13260 and FSU_RS12060

54. 15-methyl-hexa-decanoyl-ACP:[acyl-carrier-protein] transferase, EC 2.3.1.0
   CoA + 2 H+ + 15-methyl-hexa-decanoyl-ACP <=> fa11coa + ACP  (cytosol)
   Genes: FSU_RS00290

55. isoheptadecanoyl-glycerol-3-phosphate O-acyltransferase, EC 2.3.1.15
   Glycerol-3-phosphate + fa11coa => CoA + 1-isoheptadecanoyl-sn-glycerol 3-phosphate  (cytosol)
   Genes: FSU_RS13260 and FSU_RS12060

56. isoheptadecanoyl-1-acylglycerol-3-phosphate O-acyltransferase, EC 2.3.1.51
   fa11coa + 1-isoheptadecanoyl-sn-glycerol 3-phosphate => CoA + H+ + 1,2-diisoheptadecanoyl-sn-glycerol 3-phosphate  (cytosol)
   Genes: FSU_RS07430

57. isoheptadecanoyl-phosphatidate cytidylyltransferase, EC 2.7.7.41
   CTP + 1,2-diisoheptadecanoyl-sn-glycerol 3-phosphate <=> PPi + H+ + CDP-1,2-diisoheptadecanoylglycerol  (cytosol)
   Genes: FSU_RS11170

58. isoheptadecanoyl-CDPdiacylglycerol-serine O-phosphatidyltransferase, EC 2.7.8.8
   L-Serine + CDP-1,2-diisoheptadecanoylglycerol => CMP + 2 H+ + Diisoheptadecanoylphosphatidylserine  (cytosol)
   Genes: FSU_RS04060

59. isoheptadecanoyl-phosphatidylserine decarboxylase, EC 4.1.1.65
   2 H+ + Diisoheptadecanoylphosphatidylserine <=> CO2 + Diisoheptadecanoylphosphatidylethanolamine  (cytosol)
   Genes: FSU_RS04800

60. isoheptadecanoyl-CDPdiacylglycerol:sn-glycerol-3-phosphate 3-phosphatidyltransferase, EC 2.7.8.5
   Glycerol-3-phosphate + CDP-1,2-diisoheptadecanoylglycerol <=> CMP + Diisoheptadecanoylphosphatidylglycerophosphate  (cytosol)
   Genes: FSU_RS13650

61. isoheptadecanoyl-Phosphatidylglycerophosphate phosphohydrolase, EC 3.1.3.27
   H2O + Diisoheptadecanoylphosphatidylglycerophosphate => Phosphate + H+ + Diisoheptadecanoylphosphatidylglycerol  (cytosol)
   Genes: FSU_RS01585

62. isoheptadecanoyl-cardiolipin synthase
   2 Diisoheptadecanoylphosphatidylglycerol => Glycerol + Isoheptadecanoylcardiolipin (B. subtilis)  (cytosol)

63. 3-methylbutanoyl-CoA:[acyl-carrier-protein] transferase, EC 2.3.1.0
   Isovaleryl-CoA + ACP <=> CoA + H+ + isovaleryl-ACP  (cytosol)
   Genes: FSU_RS00290

64. 3-methylbutanoyl-ACP:malonyl-[acyl-carrier-protein] C-acyltransferase (decarboxylating), EC 2.3.1.0
   Malonyl-acyl-carrierprotein- + isovaleryl-ACP => CO2 + ACP + 5-methyl-3-oxo-hexanoyl-ACP  (cytosol)
   Genes: FSU_RS00300 and FSU_RS01400 and FSU_RS01605

65. 5-methyl-3-oxo-hexanoyl-ACP:NADP+ oxidoreductase, EC 1.1.1.0
   NADPH + H+ + 5-methyl-3-oxo-hexanoyl-ACP <=> NADP + 5-methyl-3-hydroxy-hexanoyl-ACP  (cytosol)
   Genes: FSU_RS12065 and FSU_RS00305 and FSU_RS03460 and FSU_RS05005

66. 5-methyl-3-hydroxy-hexanoyl-ACP hydro-lyase, EC 4.2.1.0
   5-methyl-3-hydroxy-hexanoyl-ACP => H2O + 5-methyl-trans-hex-2-enoyl-ACP  (cytosol)

67. 5-methyl-trans-hex-2-enoyl-ACP:NAD+ oxidoreductase (A-specific), EC 1.3.1.0
   NADH + H+ + 5-methyl-trans-hex-2-enoyl-ACP => NAD + 5-methyl-hexanoyl-ACP  (cytosol)

68. 5-methyl-hexanoyl-ACP:malonyl-[acyl-carrier-protein] C-acyltransferase (decarboxylating), EC 2.3.1.0
   Malonyl-acyl-carrierprotein- + 5-methyl-hexanoyl-ACP => CO2 + ACP + 7-methyl-3-oxo-octanoyl-ACP  (cytosol)
   Genes: FSU_RS00300 and FSU_RS01400 and FSU_RS01605

69. 7-methyl-3-oxo-octanoyl-ACP:NADP+ oxidoreductase, EC 1.1.1.0
   NADPH + H+ + 7-methyl-3-oxo-octanoyl-ACP <=> NADP + 7-methyl-3-hydroxy-octanoyl-ACP  (cytosol)
   Genes: FSU_RS12065 and FSU_RS00305 and FSU_RS03460 and FSU_RS05005

70. 7-methyl-3-hydroxy-octanoyl-ACP hydro-lyase, EC 4.2.1.0
   7-methyl-3-hydroxy-octanoyl-ACP => H2O + 7-methyl-trans-oct-2-enoyl-ACP  (cytosol)

71. 7-methyl-trans-oct-2-enoyl-ACP:NAD+ oxidoreductase (A-specific), EC 1.3.1.0
   NADH + H+ + 7-methyl-trans-oct-2-enoyl-ACP => NAD + 7-methyl-octanoyl-ACP  (cytosol)

72. 7-methyl-octanoyl-ACP:malonyl-[acyl-carrier-protein] C-acyltransferase (decarboxylating), EC 2.3.1.0
   Malonyl-acyl-carrierprotein- + 7-methyl-octanoyl-ACP => CO2 + ACP + 9-methyl-3-oxo-decanoyl-ACP  (cytosol)
   Genes: FSU_RS00300 and FSU_RS01400 and FSU_RS01605

73. 9-methyl-3-oxo-decanoyl-ACP:NADP+ oxidoreductase, EC 1.1.1.0
   NADPH + H+ + 9-methyl-3-oxo-decanoyl-ACP <=> NADP + 9-methyl-3-hydroxy-decanoyl-ACP  (cytosol)
   Genes: FSU_RS05005 and FSU_RS00305 and FSU_RS03460 and FSU_RS12065

74. 9-methyl-3-hydroxy-decanoyl-ACP hydro-lyase, EC 4.2.1.0
   9-methyl-3-hydroxy-decanoyl-ACP => H2O + 9-methyl-trans-dec-2-enoyl-ACP  (cytosol)

75. 9-methyl-trans-dec-2-enoyl-ACP:NAD+ oxidoreductase (A-specific), EC 1.3.1.0
   NADH + H+ + 9-methyl-trans-dec-2-enoyl-ACP => NAD + 9-methyl-decanoyl-ACP  (cytosol)

76. 9-methyl-decanoyl-ACP:malonyl-[acyl-carrier-protein] C-acyltransferase (decarboxylating), EC 2.3.1.0
   Malonyl-acyl-carrierprotein- + 9-methyl-decanoyl-ACP => CO2 + ACP + 11-methyl-3-oxo-dodecanoyl-ACP  (cytosol)
   Genes: FSU_RS00300 and FSU_RS01400 and FSU_RS01605

77. 11-methyl-3-oxo-dodecanoyl-ACP:NADP+ oxidoreductase, EC 1.1.1.0
   NADPH + H+ + 11-methyl-3-oxo-dodecanoyl-ACP <=> NADP + 11-methyl-3-hydroxy-dodecanoyl-ACP  (cytosol)
   Genes: FSU_RS05005 and FSU_RS00305 and FSU_RS03460 and FSU_RS12065

78. 11-methyl-3-hydroxy-dodecanoyl-ACP hydro-lyase, EC 4.2.1.0
   11-methyl-3-hydroxy-dodecanoyl-ACP => H2O + 11-methyl-trans-dodec-2-enoyl-ACP  (cytosol)

79. 11-methyl-trans-dodec-2-enoyl-ACP:NAD+ oxidoreductase (A-specific), EC 1.3.1.0
   NADH + H+ + 11-methyl-trans-dodec-2-enoyl-ACP => NAD + 11-methyl-dodecanoyl-ACP  (cytosol)

80. 11-methyl-dodecanoyl-ACP:malonyl-[acyl-carrier-protein] C-acyltransferase (decarboxylating), EC 2.3.1.0
   Malonyl-acyl-carrierprotein- + 11-methyl-dodecanoyl-ACP => CO2 + ACP + 13-methyl-3-oxo-tetra-decanoyl-ACP  (cytosol)
   Genes: FSU_RS00300 and FSU_RS01400 and FSU_RS01605

81. 13-methyl-3-oxo-tetra-decanoyl-ACP:NADP+ oxidoreductase, EC 1.1.1.0
   NADPH + H+ + 13-methyl-3-oxo-tetra-decanoyl-ACP <=> NADP + 13-methyl-3-hydroxy-tetra-decanoyl-ACP  (cytosol)
   Genes: FSU_RS12065 and FSU_RS00305 and FSU_RS03460 and FSU_RS05005

82. 13-methyl-3-hydroxy-tetra-decanoyl-ACP hydro-lyase, EC 4.2.1.0
   13-methyl-3-hydroxy-tetra-decanoyl-ACP => H2O + 13-methyl-trans-tetra-dec-2-enoyl-ACP  (cytosol)

83. 13-methyl-trans-tetra-dec-2-enoyl-ACP:NAD+ oxidoreductase (A-specific), EC 1.3.1.0
   NADH + H+ + 13-methyl-trans-tetra-dec-2-enoyl-ACP => NAD + 13-methyl-tetra-decanoyl-ACP  (cytosol)

84. 13-methyl-tetra-decanoyl-ACP:malonyl-[acyl-carrier-protein] C-acyltransferase (decarboxylating), EC 2.3.1.0
   Malonyl-acyl-carrierprotein- + 13-methyl-tetra-decanoyl-ACP => CO2 + ACP + 15-methyl-3-oxo-hexa-decanoyl-ACP  (cytosol)
   Genes: FSU_RS00300 and FSU_RS01400 and FSU_RS01605

85. 15-methyl-3-oxo-hexa-decanoyl-ACP:NADP+ oxidoreductase, EC 1.1.1.0
   NADPH + H+ + 15-methyl-3-oxo-hexa-decanoyl-ACP <=> NADP + 15-methyl-3-hydroxy-hexa-decanoyl-ACP  (cytosol)
   Genes: FSU_RS12065 and FSU_RS00305 and FSU_RS03460 and FSU_RS05005

86. 15-methyl-3-hydroxy-hexa-decanoyl-ACP hydro-lyase, EC 4.2.1.0
   15-methyl-3-hydroxy-hexa-decanoyl-ACP => H2O + 15-methyl-trans-hexa-dec-2-enoyl-ACP  (cytosol)

87. 15-methyl-trans-hexa-dec-2-enoyl-ACP:NAD+ oxidoreductase (A-specific), EC 1.3.1.0
   NADH + H+ + 15-methyl-trans-hexa-dec-2-enoyl-ACP => NAD + 15-methyl-hexa-decanoyl-ACP  (cytosol)

88. 4-methyl-3-oxo-pentanoyl-ACP:NADP+ oxidoreductase, EC 1.1.1.0
   NADPH + H+ + 4-methyl-3-oxo-pentanoyl-ACP <=> NADP + 4-methyl-3-hydroxy-pentanoyl-ACP  (cytosol)
   Genes: FSU_RS12065 and FSU_RS00305 and FSU_RS03460 and FSU_RS05005

89. 4-methyl-3-oxo-hexanoyl-ACP:NADP+ oxidoreductase, EC 1.1.1.0
   NADPH + H+ + 4-methyl-3-oxo-hexanoyl-ACP <=> NADP + 4-methyl-3-hydroxy-hexanoyl-ACP  (cytosol)
   Genes: FSU_RS12065 and FSU_RS00305 and FSU_RS03460 and FSU_RS05005